Porphyrin and chlorophyll metabolism in Acinetobacter pittii PHEA-2
Subsystem of KBase model GCF_000191145.1, a genome-scale metabolic model of Acinetobacter pittii PHEA-2. It holds 21 reactions and 15 genes.
The model file names no subsystems; reactions are grouped by the subsystem or pathway that their identifiers have in BiGG, VMH, KEGG or MetaCyc, so a group may be only a fragment of its pathway.

- 4 H+ + UroporphyrinogenI <=> 4 CO2 + CoproporphyrinogenI in the cytosol. Uroporphyrinogen I carboxy-lyase (EC 4.1.1.37), encoded by hemE.
- 2 5-Aminolevulinate => 2 H2O + H+ + Porphobilinogen in the cytosol. 5-aminolevulinate hydro-lyase (adding 5-aminolevulinate and cyclizing; porphobilinogen-forming) (EC 4.2.1.24), encoded by hemB.
- H2O + 4 Porphobilinogen => 4 NH3 + Hydroxymethylbilane in the cytosol. porphobilinogen:(4-[2-carboxyethyl]-3-[carboxymethyl]pyrrol-2-yl)methyltransferase (hydrolysing) (EC 2.5.1.61, 4.3.1.8), encoded by hemC.
- Hydroxymethylbilane <=> H2O + UroporphyrinogenIII in the cytosol. Hydroxymethylbilane hydro-lyase(cyclizing) (EC 4.2.1.75), encoded by hemD.
- 4 H+ + UroporphyrinogenIII <=> 4 CO2 + CoproporphyrinogenIII in the cytosol. Uroporphyrinogen-III carboxy-lyase (EC 4.1.1.37), encoded by hemE.
- O2 + 2 H+ + CoproporphyrinogenIII <=> 2 H2O + 2 CO2 + ProtoporphyrinogenIX in the cytosol. Coproporphyrinogen:oxygen oxidoreductase(decarboxylating) (EC 1.3.3.3), encoded by hemF.
- 3 O2 + 2 ProtoporphyrinogenIX => 6 H2O + 2 Protoporphyrin in the cytosol. Protoporphyrinogen-IX:oxygen oxidoreductase (EC 1.3.3.4), no gene assigned.
- Protoporphyrin + Fe2+ <=> Heme + 2 H+ in the cytosol. protoheme ferro-lyase (protoporphyrin-forming) (EC 4.99.1.1), encoded by hemH.
- H2O + Heme + Farnesyldiphosphate <=> PPi + H+ + hemeO in the cytosol. protoheme IX farnesyltransferase (EC 2.5.1.-), encoded by cyoE.
- 5-Aminolevulinate <=> L-Glutamate1-semialdehyde in the cytosol. (S)-4-Amino-5-oxopentanoate 4,5-aminomutase (EC 5.4.3.8), encoded by hemL.
- NADPH + H+ + L-Glutamyl-tRNA-Glu <=> NADP + L-Glutamate1-semialdehyde + tRNA-Glu in the cytosol. L-glutamate-semialdehyde: NADP+ oxidoreductase(L-glutamyl-tRNA(Glu)-forming) (EC 1.2.1.70), encoded by hemA and hemA.
- ATP + L-Glutamate + tRNA-Glu => PPi + AMP + H+ + L-Glutamyl-tRNA-Glu in the cytosol. L-Glutamate:tRNA(Glu) ligase (AMP-forming) (EC 6.1.1.17, 6.1.1.24), encoded by gltX.
- Nicotinate ribonucleotide + Dimethylbenzimidazole <=> H+ + Niacin + alpha-Ribazole 5'-phosphate in the cytosol. Nicotinate-nucleotide:dimethylbenzimidazole phospho-D-ribosyltransferase (EC 2.4.2.21), encoded by cobT.
- H2O + alpha-Ribazole 5'-phosphate => Phosphate + alpha-Ribazole in the cytosol. alpha-ribazole 5-phosphate phosphatase (EC 3.1.3.73), encoded by cobC.
- alpha-Ribazole + Adenosylcobinamide-GDP <=> H+ + GMP + Calomide in the cytosol. Adenosylcobalamin 5'-phosphate synthase (EC 2.7.8.26), encoded by cobS.
- 2 H+ + Siroheme <=> Sirohydrochlorin + Fe2+ in the cytosol. S-Adenosyl-L-methionine:uroporphyrin-III C-methyltransferase (EC 4.99.1.4), encoded by cysG.
- NAD + Precorrin 2 => NADH + 2 H+ + Sirohydrochlorin in the cytosol. S-Adenosyl-L-methionine:uroporphyrin-III C-methyltransferase (EC 1.3.1.76), no gene assigned.
- ATP + H+ + Cobinamide => Triphosphate + Adenosyl cobinamide in the cytosol. ATP:cobinamide Cobeta-adenosyltransferase (EC 2.5.1.17), no gene assigned.
- ATP + Adenosyl cobinamide <=> ADP + H+ + Adenosyl cobinamide phosphate in the cytosol. Adenosyl cobinamide kinase (EC 2.7.1.156), encoded by cobU.
- GTP + Adenosyl cobinamide phosphate <=> PPi + H+ + Adenosylcobinamide-GDP in the cytosol. Adenosyl cobinamide phosphate guanyltransferase (EC 2.7.7.62), encoded by cobU.
- GTP + Adenosyl cobinamide <=> GDP + H+ + Adenosyl cobinamide phosphate in the cytosol. rxn04413 (EC 2.7.1.156), encoded by cobU.

Genes: hemE, hemC, hemD, gltX, hemB, cobU, hemL, cyoE, cobC, hemF, cobS, cobT, cysG, hemA, hemH